Pyruvate metabolism in an organism or community that the file does not name
Subsystem of SRR9205560.asm1 (Gibbons-Lab/2021_microbiome_course_data), a genome-scale metabolic model of an organism or community that the file does not name. It holds 19 reactions and 25 genes.
The model file names no subsystems; reactions are grouped by the subsystem or pathway that their identifiers have in BiGG, VMH, KEGG or MetaCyc, so a group may be only a fragment of its pathway.

reaction | equation | compartment | EC | gene rule | PMID
AADb | Acetate + ATP <=> Acetyl-adenylate + Diphosphate | cytosol | - | k141_125_407 | -
AADa | Acetyl-adenylate + CoA <=> Acetyl-CoA + AMP | cytosol | - | k141_125_407 | -
Acetaldehyde dehydrogenase (acetylating) | Acetaldehyde + CoA + NAD+ <=> Acetyl-CoA + H+ + NADH | cytosol | 1.2.1.10 | k141_10_28 or k141_125_419 | -
Phosphotransacetylase | Acetyl-CoA + Phosphate <=> Acetyl phosphate + CoA | cytosol | 2.3.1.8 | k141_125_312 or k141_80_52 | -
Acetate kinase | Acetate + ATP <=> Acetyl phosphate + ADP | cytosol | 2.7.2.1, 2.7.2.15 | k141_125_313 or k141_137_318 | -
Succinyl-CoA:acetate CoA transferase | Acetate + Succinyl-CoA <=> Acetyl-CoA + Succinate | cytosol | 2.8.3.18 | k141_156_205 | -
2-alpha-Hydroxyethylthiamine diphosphate lipoamide | Hydroxy ethyl Thiamin diphosphate + Lipoamide <=> S-Acetyldihydrolipoamide + Thiamine diphosphate | cytosol | - | k141_13_32 | -
Acetyl-CoA synthetase | Acetate + ATP + CoA => Acetyl-CoA + AMP + Diphosphate | cytosol | 6.2.1.1 | k141_125_407 | -
Aldose reductase (acetol) | Acetol cytosol + H+ + NADPH => (S)-Propane-1,2-diol + NADP+ | cytosol | - | k141_141_57 | -
Sodium transport out via ABC system | ATP [cytosol] + H2O [cytosol] + Sodium [cytosol] => ADP [cytosol] + H+ [cytosol] + Sodium [extracellular space] + Phosphate [cytosol] | several | 3.6.3.15, 3.6.3.7 | k141_152_29 or (k141_137_3 and k141_137_4) | -
Oxaloacetate decarboxylase | H+ + Oxaloacetate => CO2 + Pyruvate | cytosol | 1.1.1.38, 1.1.1.40, 4.1.1.3 | k141_166_41 or k141_80_52 | -
D-lactate dehydrogenase | D-Lactate + NAD+ <=> H+ + NADH + Pyruvate | cytosol | 1.1.1.28 | k141_52_3 | -
Pyruvate formate lyase | CoA + Pyruvate => Acetyl-CoA + Formate | cytosol | 2.3.1.54 | k141_142_82 or k141_190_126 or (k141_142_81 and k141_142_82) | -
Pyruvate flavodoxin oxidoreductase | CoA + Flavodoxin (oxidized) - obsolete + H+ + Pyruvate => Acetyl-CoA + CO2 + Flavodoxin (reduced) - obsolete | cytosol | 1.2.7.-, 1.2.7.1 | k141_109_3 or (k141_109_3 and k141_137_71) | -
Oxaloacetate decarboxylase sodium pump | H+ [cytosol] + 2 Sodium [cytosol] + Oxaloacetate [cytosol] => CO2 [cytosol] + 2 Sodium [periplasm] + Pyruvate [cytosol] | several | - | k141_166_41 | -
Alcohol dehydrogenase  reverse rxn  acetaldehyde   ethanol | Acetaldehyde + H+ + NADH <=> Ethanol + NAD+ | cytosol | 1.1.1.1, 1.1.1.71 | k141_125_237 or k141_125_419 or k141_168_21 | -
Alcohol dehydrogenase (ethanol) | Ethanol + NAD+ <=> Acetaldehyde + H+ + NADH | cytosol | 1.1.1.1, 1.1.1.71 | k141_10_28 or k141_125_237 or k141_125_419 or k141_168_20 or k141_168_21 | -
MLG | Reduced glutathione + H+ + Methylglyoxal => S-lactoyl-glutathione | cytosol | - | k141_166_157 | -
SLGH | H2O + S-lactoyl-glutathione => Reduced glutathione + 2 H+ + D-Lactate | cytosol | - | k141_152_45 | -